Biotin metabolism - Enterobacter sp. JJBC
KEGG pathway entj00780
Organism: Enterobacter sp. JJBC (Prokaryotes > Bacteria > Enterobacteria > Enterobacter)
Genes are placed on KEGG's reference pathway by orthology. The organism may not use every step.
Only part of this genome's gene assignments is listed here.
Class: Metabolism > Metabolism of cofactors and vitamins

Biotin biosynthesis, pimeloyl-ACP/CoA => biotin (module M00123, complete in this genome)
(1) Pimeloyl-[acyl-carrier protein] => 8-Amino-7-oxononanoate. Pimeloyl-[acyl-carrier protein] + L-Alanine <=> 8-Amino-7-oxononanoate + Acyl-carrier protein + CO2 (R10124, EC 2.3.1.47). Catalysed by 8-amino-7-oxononanoate synthase: bioF (RY075_07120).
(2) New starting compound: Pimeloyl-CoA => 8-Amino-7-oxononanoate. Pimeloyl-CoA + L-Alanine <=> 8-Amino-7-oxononanoate + CoA + CO2 (R03210, EC 2.3.1.47). Catalysed by 8-amino-7-oxononanoate synthase: bioF.
(3) 8-Amino-7-oxononanoate => 7,8-Diaminononanoate. S-Adenosyl-L-methionine + 8-Amino-7-oxononanoate <=> S-Adenosyl-4-methylthio-2-oxobutanoate + 7,8-Diaminononanoate (R03231, EC 2.6.1.62). Catalysed by adenosylmethionine---8-amino-7-oxononanoate aminotransferase: bioA (RY075_07110).
(4) 7,8-Diaminononanoate => Dethiobiotin. ATP + 7,8-Diaminononanoate + CO2 <=> ADP + Orthophosphate + Dethiobiotin (R03182, EC 6.3.3.3). Catalysed by dethiobiotin synthetase: bioD (RY075_07130), bioD (RY075_10475).
(5) Dethiobiotin => Biotin. Dethiobiotin + Sulfur donor + 2 S-Adenosyl-L-methionine + 2 e- + 2 H+ <=> Biotin + 2 L-Methionine + 2 5'-Deoxyadenosine (R01078, EC 2.8.1.6). Catalysed by biotin synthase: bioB (RY075_07115).

Further reactions
Malonyl-[acyl-carrier protein] => Malonyl-[acp] methyl ester. S-Adenosyl-L-methionine + Malonyl-[acyl-carrier protein] <=> S-Adenosyl-L-homocysteine + Malonyl-[acp] methyl ester (R09543, EC 2.1.1.197). Catalysed by malonyl-CoA O-methyltransferase: bioC (RY075_07125).
Enoylglutaryl-[acp] methyl ester => Glutaryl-[acp] methyl ester. Enoylglutaryl-[acp] methyl ester + NADPH + H+ <=> Glutaryl-[acp] methyl ester + NADP+ (R10118, EC 1.3.1.10). Catalysed by enoyl-[acyl-carrier protein] reductase I: fabI (RY075_12805).
Enoylpimeloyl-[acp] methyl ester => Pimeloyl-[acyl-carrier protein] methyl ester. Enoylpimeloyl-[acp] methyl ester + NADPH + H+ <=> Pimeloyl-[acyl-carrier protein] methyl ester + NADP+ (R10122, EC 1.3.1.10). Catalysed by enoyl-[acyl-carrier protein] reductase I: fabI.
Pimeloyl-[acyl-carrier protein] methyl ester => Pimeloyl-[acyl-carrier protein]. Pimeloyl-[acyl-carrier protein] methyl ester + H2O <=> Pimeloyl-[acyl-carrier protein] + Methanol (R09725, EC 3.1.1.85). Catalysed by pimeloyl-[acyl-carrier protein] methyl ester esterase: bioH (RY075_21540).
8-Amino-7-(carboxyamino)nonanoate => Dethiobiotin. 8-Amino-7-(carboxyamino)nonanoate + ATP <=> Dethiobiotin + ADP + Orthophosphate (R12934, EC 6.3.3.3). Catalysed by dethiobiotin synthetase: bioD.
Biotin => Biotinyl-5'-AMP. ATP + Biotin <=> Diphosphate + Biotinyl-5'-AMP (R01074, EC 6.3.4.15). Catalysed by BirA family transcriptional regulator, biotin operon repressor / biotin---[acetyl-CoA-carboxylase] ligase: birA (RY075_22090).
Biotinyl-5'-AMP => Holo-[carboxylase]. Biotinyl-5'-AMP + Apo-[carboxylase] <=> AMP + Holo-[carboxylase] (R05145, EC 6.3.4.15). Catalysed by BirA family transcriptional regulator, biotin operon repressor / biotin---[acetyl-CoA-carboxylase] ligase: birA.

Modules complete in this genome
Biotin biosynthesis, pimeloyl-ACP/CoA => biotin (M00123)
Pimeloyl-ACP biosynthesis, BioC-BioH pathway, malonyl-ACP => pimeloyl-ACP (M00572)
